One subsystem of AGORA2 Streptococcus pneumoniae GA04216, a genome-scale metabolic model of Streptococcus pneumoniae GA04216, version 2.01: 11 reactions and 9 genes.

1. 3,4-Dihydroxy-2-butanone-4-phosphate synthase, EC 4.1.99.12
   D-ribulose 5-phosphate(2-) => 3,4-dihydroxy-2-butanone 4-phosphate + Formate + proton  (cytosol)
   Genes: 1069624.3.174_6.peg

2. riboflavin synthase, EC 2.5.1.9
   4-(1-D-Ribitylamino)-5-aminouracil + 3,4-dihydroxy-2-butanone 4-phosphate => 6,7-Dimethyl-8-(1-D-ribityl)lumazine + 2 Water + hydrogenphosphate  (cytosol)
   Genes: 1069624.3.173_8.peg

3. riboflavin synthase, EC 2.5.1.9
   2 6,7-Dimethyl-8-(1-D-ribityl)lumazine => 4-(1-D-Ribitylamino)-5-aminouracil + Riboflavin  (cytosol)
   Genes: 1069624.3.175_10.peg

4. Riboflavin Kinase, EC 2.7.1.26
   ATP + Riboflavin => ADP + FMN + proton  (cytosol)
   Genes: 1069624.3.1050_19_17.peg

5. FMN Adenylyltransferase, EC 2.7.7.2
   ATP + FMN + proton => Flavin adenine dinucleotide oxidized + Diphosphate  (cytosol)
   Genes: 1069624.3.1050_19_17.peg

6. diaminohydroxyphosphoribosylaminopryrimidine deaminase (25drapp), EC 3.5.4.26
   2,5-Diamino-6-(ribosylamino)-4-(3H)-pyrimidinone 5-phosphate + Water + proton => 5-Amino-6-(5-phosphoribosylamino)uracil + Ammonium  (cytosol)
   Genes: 1069624.3.176_2_5.peg

7. 5-amino-6-(5-phosphoribosylamino)uracil reductase, EC 1.1.1.193
   5-Amino-6-(5-phosphoribosylamino)uracil + proton + Nicotinamide adenine dinucleotide phosphate - reduced => 5-Amino-6-(5-phosphoribitylamino)uracil + Nicotinamide adenine dinucleotide phosphate  (cytosol)
   Genes: 1069624.3.176_2_5.peg

8. Ferroxidase, EC 1.16.3.1
   4 Fe2+ + 4 proton + O2 => 4 Fe3+ + 2 Water  (cytosol)
   Genes: CN21_RS10180

9. GTP cyclohydrolase II, EC 3.5.4.25
   GTP + 3 Water => 2,5-Diamino-6-hydroxy-4-(5-phosphoribosylamino)-pyrimidine + Formate + 2 proton + Diphosphate  (cytosol)
   Genes: 1069624.3.174_6.peg

10. diaminohydroxyphosphoribosylaminopyrimidine deaminase, EC 3.5.4.26
   2,5-Diamino-6-hydroxy-4-(5-phosphoribosylamino)-pyrimidine + Water + proton => 5-Amino-6-(5-phosphoribosylamino)uracil + Ammonium  (cytosol)
   Genes: CN21_RS03960 and CN21_RS03960

11. GTP diphosphokinase, EC 2.7.6.5
   ATP + GTP => AMP + Guanosine 3-diphosphate 5-triphosphate + proton  (cytosol)
   Genes: CN21_RS10520 or CN21_RS08085

Subsystem: Vitamin B2 metabolism